One subsystem of 126385.6 (emmamglass/ProbioticsAndWomensHealth), a genome-scale metabolic model of Providencia alcalifaciens: 4 reactions and 9 genes.
The model file names no subsystems; reactions are grouped by the subsystem or pathway that their identifiers have in BiGG, VMH, KEGG or MetaCyc, so a group may be only a fragment of its pathway.
Gene identifiers with a prefix, such as pala:CO695_04585, appear to be sequence matches in KEGG and can belong to other species.

- L-Ascorbate + Protein N-pros-phosphohistidine <=> L-Ascorbate 6-phosphate + Protein histidine in the cytosol. rxn07486 (EC 2.7.1.69), encoded by pala:CO695_04585 or pala:CO695_16235 or pala:CO695_04580 or pala:CO695_16230 or pala:CO695_16240.
- H2O + L-Ascorbate 6-phosphate <=> 3-keto-L-gulonate-6-phosphate in the cytosol. L-ascorbate 6-phosphate lactonase (EC 3.1.1.-), encoded by pala:CO695_04570.
- L-Galactose + NAD <=> L-Galactono-1,4-lactone + NADH + H+ in the cytosol. L-Galactose:Nad+ 1-Oxidoreductase (EC 1.1.1.122, 1.1.1.316), encoded by pala:CO695_17085 or hadh:FRZ61_39140.
- L-Gulonolactone + H2O <=> Gulonate + H+ in the cytosol. L-Gulono-1,4-lactone lactonohydrolase (EC 3.1.1.17, 3.1.1.25), encoded by mgk:FSB76_30125.

Genes: pala:CO695_04585, pala:CO695_16235, pala:CO695_04580, pala:CO695_16230, pala:CO695_16240, pala:CO695_17085, hadh:FRZ61_39140, mgk:FSB76_30125, pala:CO695_04570

Subsystem: Ascorbate and aldarate metabolism